Path2Models BMID000000140499: Tryptophan metabolism (part 7 of 20)
Organism: Bacillus cereus (strain AH820)
25 reactions and 5739 genes.
The model assigns no subsystems; reactions are grouped by the KEGG pathway of their KEGG reaction, so a group may be only a fragment of its pathway. Arrows are two-way because the pipeline did not curate directions.

(continued) or MetaCyc_GHSL_1385_MONOMER_3642 or MetaCyc_GHSL_1385_MONOMER_3643 or MetaCyc_GHSL_1385_MONOMER_3644 or MetaCyc_GHSL_1385_MONOMER_3645 or MetaCyc_GHSL_1385_MONOMER_3646 or MetaCyc_GHSL_1385_MONOMER_3647 or MetaCyc_GHSL_1385_MONOMER_3648 or MetaCyc_GHSL_1385_MONOMER_3649 or MetaCyc_GHSL_1385_MONOMER_3650 or MetaCyc_GHSL_1385_MONOMER_3651 or MetaCyc_GHSL_1385_MONOMER_3652 or MetaCyc_GHSL_1385_MONOMER_3653 or MetaCyc_GHSL_1385_MONOMER_3654 or MetaCyc_GHSL_1385_MONOMER_3655 or MetaCyc_GHSL_1385_MONOMER_3656 or MetaCyc_GHSL_1385_MONOMER_3657 or MetaCyc_GHSL_1385_MONOMER_3658 or MetaCyc_GHSL_1385_MONOMER_3659 or MetaCyc_GHSL_1385_MONOMER_3660 or MetaCyc_GHSL_1385_MONOMER_3661 or MetaCyc_GHSL_1385_MONOMER_3662 or MetaCyc_GHSL_1385_MONOMER_3663 or MetaCyc_GHSL_1385_MONOMER_3664 or MetaCyc_GHSL_1385_MONOMER_3665 or MetaCyc_GHSL_1385_MONOMER_3666 or MetaCyc_GHSL_1385_MONOMER_3667 or MetaCyc_GHSL_1385_MONOMER_3668 or MetaCyc_GHSL_1385_MONOMER_3669 or MetaCyc_GHSL_1385_MONOMER_3670 or MetaCyc_GHSL_1385_MONOMER_3671 or MetaCyc_GHSL_1385_MONOMER_3672 or MetaCyc_GHSL_1385_MONOMER_3673 or MetaCyc_GHSL_1385_MONOMER_3674 or MetaCyc_GHSL_1385_MONOMER_3675 or MetaCyc_GHSL_1385_MONOMER_3676 or MetaCyc_GHSL_1385_MONOMER_3677 or MetaCyc_GHSL_1385_MONOMER_3678 or MetaCyc_GHSL_1385_MONOMER_3679 or MetaCyc_GHSL_1385_MONOMER_3680 or MetaCyc_GHSL_1385_MONOMER_3681 or MetaCyc_GHSL_1385_MONOMER_3682 or MetaCyc_GHSL_1385_MONOMER_3683 or MetaCyc_GHSL_1385_MONOMER_3684 or MetaCyc_GHSL_1385_MONOMER_3685 or MetaCyc_GHSL_1385_MONOMER_3686 or MetaCyc_GHSL_1385_MONOMER_3687 or MetaCyc_GHSL_1385_MONOMER_3688 or MetaCyc_GHSL_1385_MONOMER_3689 or MetaCyc_GHSL_1385_MONOMER_3690 or MetaCyc_GHSL_1385_MONOMER_3691 or MetaCyc_GHSL_1385_MONOMER_3692 or MetaCyc_GHSL_1385_MONOMER_3693 or MetaCyc_GHSL_1385_MONOMER_3694 or MetaCyc_GHSL_1385_MONOMER_3695 or MetaCyc_GHSL_1385_MONOMER_3696 or MetaCyc_GHSL_1385_MONOMER_3697 or MetaCyc_GHSL_1385_MONOMER_3698 or MetaCyc_GHSL_1385_MONOMER_3699 or MetaCyc_GHSL_1385_MONOMER_3700 or MetaCyc_GHSL_1385_MONOMER_3701 or MetaCyc_GHSL_1385_MONOMER_3702 or MetaCyc_GHSL_1385_MONOMER_3703 or MetaCyc_GHSL_1385_MONOMER_3704 or MetaCyc_GHSL_1385_MONOMER_3705 or MetaCyc_GHSL_1385_MONOMER_3706 or MetaCyc_GHSL_1385_MONOMER_3707 or MetaCyc_GHSL_1385_MONOMER_3708 or MetaCyc_GHSL_1385_MONOMER_3709 or MetaCyc_GHSL_1385_MONOMER_3710 or MetaCyc_GHSL_1385_MONOMER_3711 or MetaCyc_GHSL_1385_MONOMER_3712 or MetaCyc_GHSL_1385_MONOMER_3713 or MetaCyc_GHSL_1385_MONOMER_3714 or MetaCyc_GHSL_1385_MONOMER_3715 or MetaCyc_GHSL_1385_MONOMER_3716 or MetaCyc_GHSL_1385_MONOMER_3717 or MetaCyc_GHSL_1385_MONOMER_3718 or MetaCyc_GHSL_1385_MONOMER_3719 or MetaCyc_GHSL_1385_MONOMER_3720 or MetaCyc_GHSL_1385_MONOMER_3721 or MetaCyc_GHSL_1385_MONOMER_3722 or MetaCyc_GHSL_1385_MONOMER_3723 or MetaCyc_GHSL_1385_MONOMER_3724 or MetaCyc_GHSL_1385_MONOMER_3725 or MetaCyc_GHSL_1385_MONOMER_3726 or MetaCyc_GHSL_1385_MONOMER_3727 or MetaCyc_GHSL_1385_MONOMER_3728 or MetaCyc_GHSL_1385_MONOMER_3729 or MetaCyc_GHSL_1385_MONOMER_3730 or MetaCyc_GHSL_1385_MONOMER_3731 or MetaCyc_GHSL_1385_MONOMER_3732 or MetaCyc_GHSL_1385_MONOMER_3733 or MetaCyc_GHSL_1385_MONOMER_3734 or MetaCyc_GHSL_1385_MONOMER_3735 or MetaCyc_GHSL_1385_MONOMER_3736 or MetaCyc_GHSL_1385_MONOMER_3737 or MetaCyc_GHSL_1385_MONOMER_3738 or MetaCyc_GHSL_1385_MONOMER_3739 or MetaCyc_GHSL_1385_MONOMER_3740 or MetaCyc_GHSL_1385_MONOMER_3741 or MetaCyc_GHSL_1385_MONOMER_3742 or MetaCyc_GHSL_1385_MONOMER_3743 or MetaCyc_GHSL_1385_MONOMER_3744 or MetaCyc_GHSL_1385_MONOMER_3745 or MetaCyc_GHSL_1385_MONOMER_3746 or MetaCyc_GHSL_1385_MONOMER_3747 or MetaCyc_GHSL_1385_MONOMER_3748 or MetaCyc_GHSL_1385_MONOMER_3749 or MetaCyc_GHSL_1385_MONOMER_3750 or MetaCyc_GHSL_1385_MONOMER_3751 or MetaCyc_GHSL_1385_MONOMER_3752 or MetaCyc_GHSL_1385_MONOMER_3753 or MetaCyc_GHSL_1385_MONOMER_3754 or MetaCyc_GHSL_1385_MONOMER_3755 or MetaCyc_GHSL_1385_MONOMER_3756 or MetaCyc_GHSL_1385_MONOMER_3757 or MetaCyc_GHSL_1385_MONOMER_3758 or MetaCyc_GHSL_1385_MONOMER_3759 or MetaCyc_GHSL_1385_MONOMER_3760 or MetaCyc_GHSL_1385_MONOMER_3761 or MetaCyc_GHSL_1385_MONOMER_3762 or MetaCyc_GHSL_1385_MONOMER_3763 or MetaCyc_GHSL_1385_MONOMER_3764 or MetaCyc_GHSL_1385_MONOMER_3765 or MetaCyc_GHSL_1385_MONOMER_3766 or MetaCyc_GHSL_1385_MONOMER_3767 or MetaCyc_GHSL_1385_MONOMER_3768 or MetaCyc_GHSL_1385_MONOMER_3769 or MetaCyc_GHSL_1385_MONOMER_3770 or MetaCyc_GHSL_1385_MONOMER_3771 or MetaCyc_GHSL_1385_MONOMER_3772 or MetaCyc_GHSL_1385_MONOMER_3773 or MetaCyc_GHSL_1385_MONOMER_3774 or MetaCyc_GHSL_1385_MONOMER_3775 or MetaCyc_GHSL_1385_MONOMER_3776 or MetaCyc_GHSL_1385_MONOMER_3777 or MetaCyc_GHSL_1385_MONOMER_3778 or MetaCyc_GHSL_1385_MONOMER_3779 or MetaCyc_GHSL_1385_MONOMER_3780 or MetaCyc_GHSL_1385_MONOMER_3781 or MetaCyc_GHSL_1385_MONOMER_3782 or MetaCyc_GHSL_1385_MONOMER_3783 or MetaCyc_GHSL_1385_MONOMER_3784 or MetaCyc_GHSL_1385_MONOMER_3785 or MetaCyc_GHSL_1385_MONOMER_3786 or MetaCyc_GHSL_1385_MONOMER_3787 or MetaCyc_GHSL_1385_MONOMER_3788 or MetaCyc_GHSL_1385_MONOMER_3789 or MetaCyc_GHSL_1385_MONOMER_3790 or MetaCyc_GHSL_1385_MONOMER_3791 or MetaCyc_GHSL_1385_MONOMER_3792 or MetaCyc_GHSL_1385_MONOMER_3793 or MetaCyc_GHSL_1385_MONOMER_3794 or MetaCyc_GHSL_1385_MONOMER_3795 or MetaCyc_GHSL_1385_MONOMER_3796 or MetaCyc_GHSL_1385_MONOMER_3797 or MetaCyc_GHSL_1385_MONOMER_3798 or MetaCyc_GHSL_1385_MONOMER_3799 or MetaCyc_GHSL_1385_MONOMER_3800 or MetaCyc_GHSL_1385_MONOMER_3801 or MetaCyc_GHSL_1385_MONOMER_3802 or MetaCyc_GHSL_1385_MONOMER_3803 or MetaCyc_GHSL_1385_MONOMER_3804 or MetaCyc_GHSL_1385_MONOMER_3805 or MetaCyc_GHSL_1385_MONOMER_3806 or MetaCyc_GHSL_1385_MONOMER_3807 or MetaCyc_GHSL_1385_MONOMER_3808 or MetaCyc_GHSL_1385_MONOMER_3809 or MetaCyc_GHSL_1385_MONOMER_3810 or MetaCyc_GHSL_1385_MONOMER_3811 or MetaCyc_GHSL_1385_MONOMER_3812 or MetaCyc_GHSL_1385_MONOMER_3813 or MetaCyc_GHSL_1385_MONOMER_3814 or MetaCyc_GHSL_1385_MONOMER_3815 or MetaCyc_GHSL_1385_MONOMER_3816 or MetaCyc_GHSL_1385_MONOMER_3817 or MetaCyc_GHSL_1385_MONOMER_3818 or MetaCyc_GHSL_1385_MONOMER_3819 or MetaCyc_GHSL_1385_MONOMER_3820 or MetaCyc_GHSL_1385_MONOMER_3821 or MetaCyc_GHSL_1385_MONOMER_3822 or MetaCyc_GHSL_1385_MONOMER_3823 or MetaCyc_GHSL_1385_MONOMER_3824 or MetaCyc_GHSL_1385_MONOMER_3825 or MetaCyc_GHSL_1385_MONOMER_3826 or MetaCyc_GHSL_1385_MONOMER_3827 or MetaCyc_GHSL_1385_MONOMER_3828 or MetaCyc_GHSL_1385_MONOMER_3829 or MetaCyc_GHSL_1385_MONOMER_3830 or MetaCyc_GHSL_1385_MONOMER_3831 or MetaCyc_GHSL_1385_MONOMER_3832 or MetaCyc_GHSL_1385_MONOMER_3833 or MetaCyc_GHSL_1385_MONOMER_3834 or MetaCyc_GHSL_1385_MONOMER_3835 or MetaCyc_GHSL_1385_MONOMER_3836 or MetaCyc_GHSL_1385_MONOMER_3837 or MetaCyc_GHSL_1385_MONOMER_3838 or MetaCyc_GHSL_1385_MONOMER_3839 or MetaCyc_GHSL_1385_MONOMER_3840 or MetaCyc_GHSL_1385_MONOMER_3841 or MetaCyc_GHSL_1385_MONOMER_3842 or MetaCyc_GHSL_1385_MONOMER_3843 or MetaCyc_GHSL_1385_MONOMER_3844 or MetaCyc_GHSL_1385_MONOMER_3845 or MetaCyc_GHSL_1385_MONOMER_3846 or MetaCyc_GHSL_1385_MONOMER_3847 or MetaCyc_GHSL_1385_MONOMER_3848 or MetaCyc_GHSL_1385_MONOMER_3849 or MetaCyc_GHSL_1385_MONOMER_3850 or MetaCyc_GHSL_1385_MONOMER_3851 or MetaCyc_GHSL_1385_MONOMER_3852 or MetaCyc_GHSL_1385_MONOMER_3853 or MetaCyc_GHSL_1385_MONOMER_3854 or MetaCyc_GHSL_1385_MONOMER_3855 or MetaCyc_GHSL_1385_MONOMER_3856 or MetaCyc_GHSL_1385_MONOMER_3857 or MetaCyc_GHSL_1385_MONOMER_3858 or MetaCyc_GHSL_1385_MONOMER_3859 or MetaCyc_GHSL_1385_MONOMER_3860 or MetaCyc_GHSL_1385_MONOMER_3861 or MetaCyc_GHSL_1385_MONOMER_3862 or MetaCyc_GHSL_1385_MONOMER_3863 or MetaCyc_GHSL_1385_MONOMER_3864 or MetaCyc_GHSL_1385_MONOMER_3865 or MetaCyc_GHSL_1385_MONOMER_3866 or MetaCyc_GHSL_1385_MONOMER_3867 or MetaCyc_GHSL_1385_MONOMER_3868 or MetaCyc_GHSL_1385_MONOMER_3869 or MetaCyc_GHSL_1385_MONOMER_3870 or MetaCyc_GHSL_1385_MONOMER_3871 or MetaCyc_GHSL_1385_MONOMER_3872 or MetaCyc_GHSL_1385_MONOMER_3873 or MetaCyc_GHSL_1385_MONOMER_3874 or MetaCyc_GHSL_1385_MONOMER_3875 or MetaCyc_GHSL_1385_MONOMER_3876 or MetaCyc_GHSL_1385_MONOMER_3877 or MetaCyc_GHSL_1385_MONOMER_3878 or MetaCyc_GHSL_1385_MONOMER_3879 or MetaCyc_GHSL_1385_MONOMER_3880 or MetaCyc_GHSL_1385_MONOMER_3881 or MetaCyc_GHSL_1385_MONOMER_3882 or MetaCyc_GHSL_1385_MONOMER_3883 or MetaCyc_GHSL_1385_MONOMER_3884 or MetaCyc_GHSL_1385_MONOMER_3885 or MetaCyc_GHSL_1385_MONOMER_3886 or MetaCyc_GHSL_1385_MONOMER_3887 or MetaCyc_GHSL_1385_MONOMER_3888 or MetaCyc_GHSL_1385_MONOMER_3889 or MetaCyc_GHSL_1385_MONOMER_3890 or MetaCyc_GHSL_1385_MONOMER_3891 or MetaCyc_GHSL_1385_MONOMER_3892 or MetaCyc_GHSL_1385_MONOMER_3893 or MetaCyc_GHSL_1385_MONOMER_3894 or MetaCyc_GHSL_1385_MONOMER_3895 or MetaCyc_GHSL_1385_MONOMER_3896 or MetaCyc_GHSL_1385_MONOMER_3897 or MetaCyc_GHSL_1385_MONOMER_3898 or MetaCyc_GHSL_1385_MONOMER_3899 or MetaCyc_GHSL_1385_MONOMER_3900 or MetaCyc_GHSL_1385_MONOMER_3901 or MetaCyc_GHSL_1385_MONOMER_3902 or MetaCyc_GHSL_1385_MONOMER_3903 or MetaCyc_GHSL_1385_MONOMER_3904 or MetaCyc_GHSL_1385_MONOMER_3905 or MetaCyc_GHSL_1385_MONOMER_3906 or MetaCyc_GHSL_1385_MONOMER_3907 or MetaCyc_GHSL_1385_MONOMER_3908 or MetaCyc_GHSL_1385_MONOMER_3909 or MetaCyc_GHSL_1385_MONOMER_3910 or MetaCyc_GHSL_1385_MONOMER_3911 or MetaCyc_GHSL_1385_MONOMER_3912 or MetaCyc_GHSL_1385_MONOMER_3913 or MetaCyc_GHSL_1385_MONOMER_3914 or MetaCyc_GHSL_1385_MONOMER_3915 or MetaCyc_GHSL_1385_MONOMER_3916 or MetaCyc_GHSL_1385_MONOMER_3917 or MetaCyc_GHSL_1385_MONOMER_3918 or MetaCyc_GHSL_1385_MONOMER_3919 or MetaCyc_GHSL_1385_MONOMER_3920 or MetaCyc_GHSL_1385_MONOMER_3921 or MetaCyc_GHSL_1385_MONOMER_3922 or MetaCyc_GHSL_1385_MONOMER_3923 or MetaCyc_GHSL_1385_MONOMER_3924 or MetaCyc_GHSL_1385_MONOMER_3925 or MetaCyc_GHSL_1385_MONOMER_3926 or MetaCyc_GHSL_1385_MONOMER_3927 or MetaCyc_GHSL_1385_MONOMER_3928 or MetaCyc_GHSL_1385_MONOMER_3929 or MetaCyc_GHSL_1385_MONOMER_3930 or MetaCyc_GHSL_1385_MONOMER_3931 or MetaCyc_GHSL_1385_MONOMER_3932 or MetaCyc_GHSL_1385_MONOMER_3933 or MetaCyc_GHSL_1385_MONOMER_3934 or MetaCyc_GHSL_1385_MONOMER_3935 or MetaCyc_GHSL_1385_MONOMER_3936 or MetaCyc_GHSL_1385_MONOMER_3937 or MetaCyc_GHSL_1385_MONOMER_3938 or MetaCyc_GHSL_1385_MONOMER_3939 or MetaCyc_GHSL_1385_MONOMER_3940 or MetaCyc_GHSL_1385_MONOMER_3941 or MetaCyc_GHSL_1385_MONOMER_3942 or MetaCyc_GHSL_1385_MONOMER_3943 or MetaCyc_GHSL_1385_MONOMER_3944 or MetaCyc_GHSL_1385_MONOMER_3945 or MetaCyc_GHSL_1385_MONOMER_3946 or MetaCyc_GHSL_1385_MONOMER_3947 or MetaCyc_GHSL_1385_MONOMER_3948 or MetaCyc_GHSL_1385_MONOMER_3949 or MetaCyc_GHSL_1385_MONOMER_3950 or MetaCyc_GHSL_1385_MONOMER_3951 or MetaCyc_GHSL_1385_MONOMER_3952 or MetaCyc_GHSL_1385_MONOMER_3953 or MetaCyc_GHSL_1385_MONOMER_3954 or MetaCyc_GHSL_1385_MONOMER_3955 or MetaCyc_GHSL_1385_MONOMER_3956 or MetaCyc_GHSL_1385_MONOMER_3957 or MetaCyc_GHSL_1385_MONOMER_3958 or MetaCyc_GHSL_1385_MONOMER_3959 or MetaCyc_GHSL_1385_MONOMER_3960 or MetaCyc_GHSL_1385_MONOMER_3961 or MetaCyc_GHSL_1385_MONOMER_3962 or MetaCyc_GHSL_1385_MONOMER_3963 or MetaCyc_GHSL_1385_MONOMER_3964 or MetaCyc_GHSL_1385_MONOMER_3965 or MetaCyc_GHSL_1385_MONOMER_3966 or MetaCyc_GHSL_1385_MONOMER_3967 or MetaCyc_GHSL_1385_MONOMER_3968 or MetaCyc_GHSL_1385_MONOMER_3969 or MetaCyc_GHSL_1385_MONOMER_3970 or MetaCyc_GHSL_1385_MONOMER_3971 or MetaCyc_GHSL_1385_MONOMER_3972 or MetaCyc_GHSL_1385_MONOMER_3973 or MetaCyc_GHSL_1385_MONOMER_3974 or MetaCyc_GHSL_1385_MONOMER_3975 or MetaCyc_GHSL_1385_MONOMER_3976 or MetaCyc_GHSL_1385_MONOMER_3977 or MetaCyc_GHSL_1385_MONOMER_3978 or MetaCyc_GHSL_1385_MONOMER_3979 or MetaCyc_GHSL_1385_MONOMER_3980 or MetaCyc_GHSL_1385_MONOMER_3981 or MetaCyc_GHSL_1385_MONOMER_3982 or MetaCyc_GHSL_1385_MONOMER_3983 or MetaCyc_GHSL_1385_MONOMER_3984 or MetaCyc_GHSL_1385_MONOMER_3985 or MetaCyc_GHSL_1385_MONOMER_3986 or MetaCyc_GHSL_1385_MONOMER_3987 or MetaCyc_GHSL_1385_MONOMER_3988 or MetaCyc_GHSL_1385_MONOMER_3989 or MetaCyc_GHSL_1385_MONOMER_3990 or MetaCyc_GHSL_1385_MONOMER_3991 or MetaCyc_GHSL_1385_MONOMER_3992 or MetaCyc_GHSL_1385_MONOMER_3993 or MetaCyc_GHSL_1385_MONOMER_3994 or MetaCyc_GHSL_1385_MONOMER_3995 or MetaCyc_GHSL_1385_MONOMER_3996 or MetaCyc_GHSL_1385_MONOMER_3997 or MetaCyc_GHSL_1385_MONOMER_3998 or MetaCyc_GHSL_1385_MONOMER_3999 or MetaCyc_GHSL_1385_MONOMER_4000 or MetaCyc_GHSL_1385_MONOMER_4001 or MetaCyc_GHSL_1385_MONOMER_4002 or MetaCyc_GHSL_1385_MONOMER_4003 or MetaCyc_GHSL_1385_MONOMER_4004 or MetaCyc_GHSL_1385_MONOMER_4005 or MetaCyc_GHSL_1385_MONOMER_4006 or MetaCyc_GHSL_1385_MONOMER_4007 or MetaCyc_GHSL_1385_MONOMER_4008 or MetaCyc_GHSL_1385_MONOMER_4009 or MetaCyc_GHSL_1385_MONOMER_4010 or MetaCyc_GHSL_1385_MONOMER_4011 or MetaCyc_GHSL_1385_MONOMER_4012 or MetaCyc_GHSL_1385_MONOMER_4013 or MetaCyc_GHSL_1385_MONOMER_4014 or MetaCyc_GHSL_1385_MONOMER_4015 or MetaCyc_GHSL_1385_MONOMER_4016 or MetaCyc_GHSL_1385_MONOMER_4017 or MetaCyc_GHSL_1385_MONOMER_4018 or MetaCyc_GHSL_1385_MONOMER_4019 or MetaCyc_GHSL_1385_MONOMER_4020 or MetaCyc_GHSL_1385_MONOMER_4021 or MetaCyc_GHSL_1385_MONOMER_4022 or MetaCyc_GHSL_1385_MONOMER_4023 or MetaCyc_GHSL_1385_MONOMER_4024 or MetaCyc_GHSL_1385_MONOMER_4025 or MetaCyc_GHSL_1385_MONOMER_4026 or MetaCyc_GHSL_1385_MONOMER_4027 or MetaCyc_GHSL_1385_MONOMER_4028 or MetaCyc_GHSL_1385_MONOMER_4029 or MetaCyc_GHSL_1385_MONOMER_4030 or MetaCyc_GHSL_1385_MONOMER_4031 or MetaCyc_GHSL_1385_MONOMER_4032 or MetaCyc_GHSL_1385_MONOMER_4033 or MetaCyc_GHSL_1385_MONOMER_4034 or MetaCyc_GHSL_1385_MONOMER_4035 or MetaCyc_GHSL_1385_MONOMER_4036 or MetaCyc_GHSL_1385_MONOMER_4037 or MetaCyc_GHSL_1385_MONOMER_4038 or MetaCyc_GHSL_1385_MONOMER_4039 or MetaCyc_GHSL_1385_MONOMER_4040 or MetaCyc_GHSL_1385_MONOMER_4041 or MetaCyc_GHSL_1385_MONOMER_4042 or MetaCyc_GHSL_1385_MONOMER_4043 or MetaCyc_GHSL_1385_MONOMER_4044 or MetaCyc_GHSL_1385_MONOMER_4045 or MetaCyc_GHSL_1385_MONOMER_4046 or MetaCyc_GHSL_1385_MONOMER_4047 or MetaCyc_GHSL_1385_MONOMER_4048 or MetaCyc_GHSL_1385_MONOMER_4049 or MetaCyc_GHSL_1385_MONOMER_4050 or MetaCyc_GHSL_1385_MONOMER_4051 or MetaCyc_GHSL_1385_MONOMER_4052 or MetaCyc_GHSL_1385_MONOMER_4053 or MetaCyc_GHSL_1385_MONOMER_4054 or MetaCyc_GHSL_1385_MONOMER_4055 or MetaCyc_GHSL_1385_MONOMER_4056 or MetaCyc_GHSL_1385_MONOMER_4057 or MetaCyc_GHSL_1385_MONOMER_4058 or MetaCyc_GHSL_1385_MONOMER_4059 or MetaCyc_GHSL_1385_MONOMER_4060 or MetaCyc_GHSL_1385_MONOMER_4061 or MetaCyc_GHSL_1385_MONOMER_4062 or MetaCyc_GHSL_1385_MONOMER_4063 or MetaCyc_GHSL_1385_MONOMER_4064 or MetaCyc_GHSL_1385_MONOMER_4065 or MetaCyc_GHSL_1385_MONOMER_4066 or MetaCyc_GHSL_1385_MONOMER_4067 or MetaCyc_GHSL_1385_MONOMER_4068 or MetaCyc_GHSL_1385_MONOMER_4069 or MetaCyc_GHSL_1385_MONOMER_4070 or MetaCyc_GHSL_1385_MONOMER_4071 or MetaCyc_GHSL_1385_MONOMER_4072 or MetaCyc_GHSL_1385_MONOMER_4073 or MetaCyc_GHSL_1385_MONOMER_4074 or MetaCyc_GHSL_1385_MONOMER_4075 or MetaCyc_GHSL_1385_MONOMER_4076 or MetaCyc_GHSL_1385_MONOMER_4077 or MetaCyc_GHSL_1385_MONOMER_4078 or MetaCyc_GHSL_1385_MONOMER_4079 or MetaCyc_GHSL_1385_MONOMER_4080 or MetaCyc_GHSL_1385_MONOMER_4081 or MetaCyc_GHSL_1385_MONOMER_4082 or MetaCyc_GHSL_1385_MONOMER_4083 or MetaCyc_GHSL_1385_MONOMER_4084 or MetaCyc_GHSL_1385_MONOMER_4085 or MetaCyc_GHSL_1385_MONOMER_4086 or MetaCyc_GHSL_1385_MONOMER_4087 or MetaCyc_GHSL_1385_MONOMER_4088 or MetaCyc_GHSL_1385_MONOMER_4089 or MetaCyc_GHSL_1385_MONOMER_4090 or MetaCyc_GHSL_1385_MONOMER_4091 or MetaCyc_GHSL_1385_MONOMER_4092 or MetaCyc_GHSL_1385_MONOMER_4093 or MetaCyc_GHSL_1385_MONOMER_4094 or MetaCyc_GHSL_1385_MONOMER_4095 or MetaCyc_GHSL_1385_MONOMER_4096 or MetaCyc_GHSL_1385_MONOMER_4097 or MetaCyc_GHSL_1385_MONOMER_4098 or MetaCyc_GHSL_1385_MONOMER_4099 or MetaCyc_GHSL_1385_MONOMER_4100 or MetaCyc_GHSL_1385_MONOMER_4101 or MetaCyc_GHSL_1385_MONOMER_4102 or MetaCyc_GHSL_1385_MONOMER_4103 or MetaCyc_GHSL_1385_MONOMER_4104 or MetaCyc_GHSL_1385_MONOMER_4105 or MetaCyc_GHSL_1385_MONOMER_4106 or MetaCyc_GHSL_1385_MONOMER_4107 or MetaCyc_GHSL_1385_MONOMER_4108 or MetaCyc_GHSL_1385_MONOMER_4109 or MetaCyc_GHSL_1385_MONOMER_4110 or MetaCyc_GHSL_1385_MONOMER_4111 or MetaCyc_GHSL_1385_MONOMER_4112 or MetaCyc_GHSL_1385_MONOMER_4113 or MetaCyc_GHSL_1385_MONOMER_4114 or MetaCyc_GHSL_1385_MONOMER_4115 or MetaCyc_GHSL_1385_MONOMER_4116 or MetaCyc_GHSL_1385_MONOMER_4117 or MetaCyc_GHSL_1385_MONOMER_4118 or MetaCyc_GHSL_1385_MONOMER_4119 or MetaCyc_GHSL_1385_MONOMER_4120 or MetaCyc_GHSL_1385_MONOMER_4121 or MetaCyc_GHSL_1385_MONOMER_4122 or MetaCyc_GHSL_1385_MONOMER_4123 or MetaCyc_GHSL_1385_MONOMER_4124 or MetaCyc_GHSL_1385_MONOMER_4125 or MetaCyc_GHSL_1385_MONOMER_4126 or MetaCyc_GHSL_1385_MONOMER_4127 or MetaCyc_GHSL_1385_MONOMER_4128 or MetaCyc_GHSL_1385_MONOMER_4129 or MetaCyc_GHSL_1385_MONOMER_4130 or MetaCyc_GHSL_1385_MONOMER_4131 or MetaCyc_GHSL_1385_MONOMER_4132 or MetaCyc_GHSL_1385_MONOMER_4133 or MetaCyc_GHSL_1385_MONOMER_4134 or MetaCyc_GHSL_1385_MONOMER_4135 or MetaCyc_GHSL_1385_MONOMER_4136 or MetaCyc_GHSL_1385_MONOMER_4137 or MetaCyc_GHSL_1385_MONOMER_4138 or MetaCyc_GHSL_1385_MONOMER_4139 or MetaCyc_GHSL_1385_MONOMER_4140 or MetaCyc_GHSL_1385_MONOMER_4141 or MetaCyc_GHSL_1385_MONOMER_4142 or MetaCyc_GHSL_1385_MONOMER_4143 or MetaCyc_GHSL_1385_MONOMER_4144 or MetaCyc_GHSL_1385_MONOMER_4145 or MetaCyc_GHSL_1385_MONOMER_4146 or MetaCyc_GHSL_1385_MONOMER_4147 or MetaCyc_GHSL_1385_MONOMER_4148 or MetaCyc_GHSL_1385_MONOMER_4149 or MetaCyc_GHSL_1385_MONOMER_4150 or MetaCyc_GHSL_1385_MONOMER_4151 or MetaCyc_GHSL_1385_MONOMER_4152 or MetaCyc_GHSL_1385_MONOMER_4153 or MetaCyc_GHSL_1385_MONOMER_4154 or MetaCyc_GHSL_1385_MONOMER_4155 or MetaCyc_GHSL_1385_MONOMER_4156 or MetaCyc_GHSL_1385_MONOMER_4157 or MetaCyc_GHSL_1385_MONOMER_4158 or MetaCyc_GHSL_1385_MONOMER_4159 or MetaCyc_GHSL_1385_MONOMER_4160 or MetaCyc_GHSL_1385_MONOMER_4161 or MetaCyc_GHSL_1385_MONOMER_4162 or MetaCyc_GHSL_1385_MONOMER_4163 or MetaCyc_GHSL_1385_MONOMER_4164 or MetaCyc_GHSL_1385_MONOMER_4165 or MetaCyc_GHSL_1385_MONOMER_4166 or MetaCyc_GHSL_1385_MONOMER_4167 or MetaCyc_GHSL_1385_MONOMER_4168 or MetaCyc_GHSL_1385_MONOMER_4169 or MetaCyc_GHSL_1385_MONOMER_4170 or MetaCyc_GHSL_1385_MONOMER_4171 or MetaCyc_GHSL_1385_MONOMER_4172 or MetaCyc_GHSL_1385_MONOMER_4173 or MetaCyc_GHSL_1385_MONOMER_4174 or MetaCyc_GHSL_1385_MONOMER_4175 or MetaCyc_GHSL_1385_MONOMER_4176 or MetaCyc_GHSL_1385_MONOMER_4177 or MetaCyc_GHSL_1385_MONOMER_4178 or MetaCyc_GHSL_1385_MONOMER_4179 or MetaCyc_GHSL_1385_MONOMER_4180 or MetaCyc_GHSL_1385_MONOMER_4181 or MetaCyc_GHSL_1385_MONOMER_4182 or MetaCyc_GHSL_1385_MONOMER_4183 or MetaCyc_GHSL_1385_MONOMER_4184 or MetaCyc_GHSL_1385_MONOMER_4185 or MetaCyc_GHSL_1385_MONOMER_4186 or MetaCyc_GHSL_1385_MONOMER_4187 or MetaCyc_GHSL_1385_MONOMER_4188 or MetaCyc_GHSL_1385_MONOMER_4189 or MetaCyc_GHSL_1385_MONOMER_4190 or MetaCyc_GHSL_1385_MONOMER_4191 or MetaCyc_GHSL_1385_MONOMER_4192 or MetaCyc_GHSL_1385_MONOMER_4193 or MetaCyc_GHSL_1385_MONOMER_4194 or MetaCyc_GHSL_1385_MONOMER_4195 or MetaCyc_GHSL_1385_MONOMER_4196 or MetaCyc_GHSL_1385_MONOMER_4197 or MetaCyc_GHSL_1385_MONOMER_4198 or MetaCyc_GHSL_1385_MONOMER_4199 or MetaCyc_GHSL_1385_MONOMER_4200 or MetaCyc_GHSL_1385_MONOMER_4201 or MetaCyc_GHSL_1385_MONOMER_4202 or MetaCyc_GHSL_1385_MONOMER_4203 or MetaCyc_GHSL_1385_MONOMER_4204 or MetaCyc_GHSL_1385_MONOMER_4205 or MetaCyc_GHSL_1385_MONOMER_4206 or MetaCyc_GHSL_1385_MONOMER_4207 or MetaCyc_GHSL_1385_MONOMER_4208 or MetaCyc_GHSL_1385_MONOMER_4209 or MetaCyc_GHSL_1385_MONOMER_4210 or MetaCyc_GHSL_1385_MONOMER_4211 or MetaCyc_GHSL_1385_MONOMER_4212 or MetaCyc_GHSL_1385_MONOMER_4213 or MetaCyc_GHSL_1385_MONOMER_4214 or MetaCyc_GHSL_1385_MONOMER_4215 or MetaCyc_GHSL_1385_MONOMER_4216 or MetaCyc_GHSL_1385_MONOMER_4217 or MetaCyc_GHSL_1385_MONOMER_4218 or MetaCyc_GHSL_1385_MONOMER_4219 or MetaCyc_GHSL_1385_MONOMER_4220 or MetaCyc_GHSL_1385_MONOMER_4221 or MetaCyc_GHSL_1385_MONOMER_4222 or MetaCyc_GHSL_1385_MONOMER_4223 or MetaCyc_GHSL_1385_MONOMER_4224 or MetaCyc_GHSL_1385_MONOMER_4225 or MetaCyc_GHSL_1385_MONOMER_4226 or MetaCyc_GHSL_1385_MONOMER_4227 or MetaCyc_GHSL_1385_MONOMER_4228